One subsystem of Lactobacillus acetotolerans strain UBA4840 (Tjmoutinho/Lactobacillus), a genome-scale metabolic model of Lactobacillus acetotolerans: 3 reactions and 2 genes.
The model file names no subsystems; reactions are grouped by the subsystem or pathway that their identifiers have in BiGG, VMH, KEGG or MetaCyc, so a group may be only a fragment of its pathway.

reaction | equation | compartment | EC | gene rule | PMID
glutamate racemase | L-Glutamate ⇌ D-Glutamate | cytosol | 5.1.1.3 | 1600_._18_._peg_._622 | -
UDP-N-acetylmuramoyl-L-alanine:D-glutamate ligase(ADP-forming) | ATP + D-Glutamate + UDP-N-acetylmuramoyl-L-alanine → ADP + Phosphate + H+ + UDP-N-acetylmuramoyl-L-alanyl-D-glutamate | cytosol | 6.3.2.9 | 1600_._18_._peg_._275 | -
UDP-N-acetylmuramate:L-alanine ligase (ADP-forming) | ATP + L-Alanine + UDP-MurNAc → ADP + Phosphate + H+ + UDP-N-acetylmuramoyl-L-alanine | cytosol | 6.3.2.8 | - | -

Genes: 1600_._18_._peg_._275, 1600_._18_._peg_._622

Subsystem: D-Glutamine and D-glutamate metabolism